Path2Models BMID000000140503: Valine, leucine and isoleucine degradation
Organism: Novosphingobium aromaticivorans (strain DSM 12444)
34 reactions and 59 genes.
The model assigns no subsystems; reactions are grouped by the KEGG pathway of their KEGG reaction, so a group may be only a fragment of its pathway. Arrows are two-way because the pipeline did not curate directions.

1. succinyl-CoA:acetoacetate CoA-transferase, EC 2.8.3.5
   acetoacetate + succinyl-CoA(5-) <-> acetoacetyl-CoA(4-) + succinate(2-)  (intracellular)
   Genes: Saro_0566 or Saro_0568 or Saro_3823 or Saro_3824

2. Acetyl-CoA:acetyl-CoA C-acetyltransferase, EC 2.3.1.16, 2.3.1.9
   CoA + acetoacetyl-CoA(4-) <-> 2 acetyl-CoA(4-)  (intracellular)
   Genes: Saro_0809 or Saro_1069 or Saro_1222 or Saro_2306 or Saro_2349 or Saro_2502 or Saro_3758 or Saro_3766

3. (S)-3-hydroxy-3-methylglutaryl-CoA acetoacetate-lyase (acetyl-CoA-forming), EC 4.1.3.4
   acetoacetate + acetyl-CoA(4-) <-> (3S)-3-hydroxy-3-methylglutaryl-CoA(5-)  (intracellular)
   Genes: Saro_0177 or MetaCyc_GHBU_178_MONOMER

4. acetyl-CoA:propanoyl-CoA 2-C-acetyltransferase, EC 2.3.1.16, 2.3.1.9
   CoA + 2-methylacetoacetyl-CoA(4-) <-> acetyl-CoA(4-) + propionyl-CoA(4-)  (intracellular)
   Genes: Saro_0867

5. Propanoyl-CoA:carbon-dioxide ligase (ADP-forming), EC 6.4.1.3
   H(+) + (S)-methylmalonyl-CoA(5-) + ADP + phosphate <-> ATP + bicarbonate + propionyl-CoA(4-)  (intracellular)
   Genes: Saro_0808 or Saro_0815

6. 3-Methylcrotonoyl-CoA:carbon-dioxide ligase (ADP-forming), EC 6.4.1.4
   H(+) + ADP + phosphate + 3-methylglutaconyl-CoA <-> ATP + 3-methylbut-2-enoyl-CoA + bicarbonate  (intracellular)
   Genes: Saro_1642 or Saro_1643

7. 3-Hydroxyisopentyl-CoA hydro-lyase, EC 4.2.1.17
   H2O + 3-methylbut-2-enoyl-CoA <-> 3-hydroxyisovaleryl-CoA  (intracellular)
   Genes: Saro_0859 or Saro_1283 or Saro_1417 or Saro_3753 or Saro_3755

8. 3-methylbutanoyl-CoA:(acceptor) 2,3-oxidoreductase, EC 1.3.8.4, 1.3.8.7, 1.3.99.10, 1.3.99.3
   H(+) + isovaleryl-CoA + FAD <-> H(+) + FADH2 + 3-methylbut-2-enoyl-CoA  (intracellular)
   Genes: Saro_1645 or Saro_1705 or Saro_2511

9. (S)-Methylmalonate semialdehyde:NAD+ oxidoreductase (CoA-propanoylating), EC 1.2.1.27
   CoA + NAD(+) + (S)-methylmalonate semialdehyde <-> NADH(2-) + CO(2) + propionyl-CoA(4-)  (intracellular)
   Genes: Saro_0855

10. R07603, EC 1.2.4.4
   2 H(+) + (S)-3-methyl-2-oxovalerate + Thiamine diphosphate <-> CO(2) + 2-Methyl-1-hydroxybutyl-TPP  (intracellular)
   Genes: Saro_1045 or Saro_1975 or Saro_1976 or Saro_1178 or Saro_1945 or Saro_1974

11. R07604, EC 1.2.4.4
   H(+) + [Dihydrolipoyllysine-residue (2-methylpropanoyl)transferase] S-(2-methylbutanoyl)dihydrolipoyllysine + Thiamine diphosphate <-> 2-Methyl-1-hydroxybutyl-TPP + Enzyme N6-(lipoyl)lysine  (intracellular)
   Genes: Saro_1045 or Saro_1975 or Saro_1976 or Saro_1178 or Saro_1945 or Saro_1974

12. enzyme N6-(dihydrolipoyl)lysine:NAD+ oxidoreductase, EC 1.8.1.4
   H(+) + NADH(2-) + Enzyme N6-(lipoyl)lysine <-> dihydrolipoylprotein + NAD(+)  (intracellular)
   Genes: Saro_1178 or Saro_1945 or Saro_1179 or Saro_1180 or Saro_1757 or Saro_1758 or Saro_1045 or Saro_1974 or Saro_1975 or Saro_1976 or Saro_1908 or Saro_1909 or Saro_1946 or Saro_3558 or Saro_3559 or Saro_3560 or Saro_3741

13. (S)-2-methylbutanoyl-CoA:enzyme N6-(dihydrolipoyl)lysine S-(2-methylbutanoyl)transferase, EC 2.3.1.168
   dihydrolipoylprotein + 2-methylbutanoyl-CoA <-> CoA + [Dihydrolipoyllysine-residue (2-methylpropanoyl)transferase] S-(2-methylbutanoyl)dihydrolipoyllysine  (intracellular)
   Genes: Saro_1974 or Saro_1045 or Saro_1178 or Saro_1945 or Saro_1975 or Saro_1976

14. 2-methylpropanoyl-CoA:enzyme N6-(dihydrolipoyl)lysine S-(2-methylpropanoyl)transferase, EC 2.3.1.168
   dihydrolipoylprotein + isobutyryl-CoA <-> CoA + [Dihydrolipoyllysine-residue (2-methylpropanoyl)transferase] S-(2-methylpropanoyl)dihydrolipoyllysine  (intracellular)
   Genes: Saro_1974

15. R07600, EC 1.2.4.4
   H(+) + [Dihydrolipoyllysine-residue (2-methylpropanoyl)transferase] S-(2-methylpropanoyl)dihydrolipoyllysine + Thiamine diphosphate <-> 2-Methyl-1-hydroxypropyl-TPP + Enzyme N6-(lipoyl)lysine  (intracellular)
   Genes: Saro_1045 or Saro_1975 or Saro_1976

16. R07599, EC 1.2.4.4
   2 H(+) + 3-methyl-2-oxobutanoate + Thiamine diphosphate <-> CO(2) + 2-Methyl-1-hydroxypropyl-TPP  (intracellular)
   Genes: Saro_1045 or Saro_1975 or Saro_1976

17. R07601, EC 1.2.4.4
   2 H(+) + 4-methyl-2-oxopentanoate + Thiamine diphosphate <-> CO(2) + 3-Methyl-1-hydroxybutyl-TPP  (intracellular)
   Genes: Saro_1045 or Saro_1975 or Saro_1976

18. R07602, EC 1.2.4.4
   H(+) + [Dihydrolipoyllysine-residue (2-methylpropanoyl)transferase] S-(3-methylbutanoyl)dihydrolipoyllysine + Thiamine diphosphate <-> 3-Methyl-1-hydroxybutyl-TPP + Enzyme N6-(lipoyl)lysine  (intracellular)
   Genes: Saro_1045 or Saro_1975 or Saro_1976

19. 3-methylbutanoyl-CoA:enzyme N6-(dihydrolipoyl)lysine S-(3-methylbutanoyl)transferase, EC 2.3.1.168
   dihydrolipoylprotein + isovaleryl-CoA <-> CoA + [Dihydrolipoyllysine-residue (2-methylpropanoyl)transferase] S-(3-methylbutanoyl)dihydrolipoyllysine  (intracellular)
   Genes: Saro_1974

20. (S)-Methylmalonate semialdehyde:NAD+ oxidoreductase, EC 1.2.1.3
   H2O + NAD(+) + (S)-methylmalonate semialdehyde <-> 2 H(+) + NADH(2-) + methylmalonate(2-)  (intracellular)
   Genes: Saro_1104 or Saro_1197 or Saro_2503 or Saro_2869

21. 3-Hydroxy-2-methylpropanoate:NAD+ oxidoreductase, EC 1.1.1.31, 1.1.1.35
   3-hydroxy-2-isobutyrate + NAD(+) <-> H(+) + NADH(2-) + (S)-methylmalonate semialdehyde  (intracellular)
   Genes: Saro_0861 or Saro_1098 or MetaCyc_GHBU_873_MONOMER or MetaCyc_GHBU_1112_MONOMER

22. L-3-amino-isobutanoate:2-oxoglutarate aminotransferase, EC 2.6.1.22
   2-oxoglutarate + (S)-3-aminoisobutyric acid zwitterion <-> L-glutamate + (S)-methylmalonate semialdehyde  (intracellular)
   Genes: Saro_2602 or MetaCyc_GHBU_2648_MONOMER

23. L-Valine:2-oxoglutarate aminotransferase, EC 2.6.1.42, 2.6.1.6
   3-methyl-2-oxobutanoate + L-glutamate <-> L-valine zwitterion + 2-oxoglutarate  (intracellular)
   Genes: Saro_2671 or MetaCyc_GHBU_2735_MONOMER

24. L-Isoleucine:2-oxoglutarate aminotransferase, EC 2.6.1.42, 2.6.1.67
   2-oxoglutarate + L-isoleucine zwitterion <-> (S)-3-methyl-2-oxovalerate + L-glutamate  (intracellular)
   Genes: Saro_2671 or MetaCyc_GHBU_2735_MONOMER

25. L-Isoleucine:oxygen oxidoreductase (deaminating), EC 1.4.3.2
   H2O + L-isoleucine zwitterion + dioxygen <-> NH4(+) + hydrogen peroxide + (S)-3-methyl-2-oxovalerate  (intracellular)
   Genes: Saro_2671

26. L-leucine:NAD+ oxidoreductase (deaminating), EC 1.4.1.9
   H(+) + NADH(2-) + NH4(+) + 4-methyl-2-oxopentanoate <-> L-leucine zwitterion + H2O + NAD(+)  (intracellular)
   Genes: Saro_2671

27. L-Leucine:2-oxoglutarate aminotransferase, EC 2.6.1.42, 2.6.1.6, 2.6.1.67
   4-methyl-2-oxopentanoate + L-glutamate <-> L-leucine zwitterion + 2-oxoglutarate  (intracellular)
   Genes: Saro_2671 or MetaCyc_GHBU_2735_MONOMER

28. L-Valine:NAD+ oxidoreductase(deaminating), EC 1.4.1.23, 1.4.1.9
   H(+) + NADH(2-) + NH4(+) + 3-methyl-2-oxobutanoate <-> L-valine zwitterion + H2O + NAD(+)  (intracellular)
   Genes: Saro_2671

29. (2S,3S)-3-Hydroxy-2-methylbutanoyl-CoA hydro-liase, EC 4.2.1.17
   H2O + 2-methylbut-2-enoyl-CoA <-> (2S,3S)-3-hydroxy-2-methylbutanoyl-CoA(4-)  (intracellular)
   Genes: Saro_0859 or Saro_1283 or Saro_1417 or Saro_3753 or Saro_3755

30. (R)-Methylmalonyl-CoA CoA-carbonylmutase, EC 5.4.99.2
   succinyl-CoA(5-) <-> (R)-methylmalonyl-CoA(5-)  (intracellular)
   Genes: Saro_0811

31. Methylmalonyl-CoA epimerase, EC 5.1.99.1
   (R)-methylmalonyl-CoA(5-) <-> (S)-methylmalonyl-CoA(5-)  (intracellular)
   Genes: Saro_0810

32. (S)-3-Hydroxyisobutyryl-CoA hydro-lyase, EC 4.2.1.17
   H2O + methacrylyl-CoA <-> (S)-3-hydroxyisobutyryl-CoA  (intracellular)
   Genes: Saro_0859 or Saro_1283 or Saro_1417 or Saro_3753 or Saro_3755

33. 2-methylpropanoyl-CoA:(acceptor) 2,3-oxidoreductase, EC 1.3.8.1, 1.3.8.7, 1.3.99.-, 1.3.99.12
   AH2 + methacrylyl-CoA <-> isobutyryl-CoA + an oxidized electron acceptor  (intracellular)
   Genes: Saro_1705 or Saro_2511

34. (S)-2-methylbutanoyl-CoA:acceptor 2,3-oxidoreductase, EC 1.3.8.1, 1.3.8.7, 1.3.99.12, 1.3.99.2, 1.3.99.3
   AH2 + 2-methylbut-2-enoyl-CoA <-> 2-methylbutanoyl-CoA + an oxidized electron acceptor  (intracellular)
   Genes: Saro_1705 or Saro_2511